Biosynthesis of various plant secondary metabolites - Achromobacter sp. HNDS-1
KEGG pathway achh00999
Organism: Achromobacter sp. HNDS-1 (Prokaryotes > Bacteria > Betaproteobacteria > Achromobacter)
Derived from the reference map by orthology, which does not show that the pathway is active here.
Only part of this genome's gene assignments is listed here.
Class: Metabolism > Biosynthesis of other secondary metabolites

[Reactions]
  L-Methionine => S-Adenosyl-L-methionine. Orthophosphate + Diphosphate + S-Adenosyl-L-methionine <=> ATP + L-Methionine + H2O (R00177, EC 2.5.1.6). Catalysed by S-adenosylmethionine synthetase: metK (ABFG95_13790).
  3-Dehydroshikimate => 3,5-Dehydroshikimate. 3-Dehydroshikimate + NADP+ <=> 3,5-Dehydroshikimate + NADPH + H+ (R12885, EC 1.1.1.25). Catalysed by shikimate dehydrogenase: aroE (ABFG95_17840).
